workspaceFinalTests12thSep (franciscozorrilla/Chalmers-iGEM2018), a genome-scale metabolic model of an organism or community that the file does not name: subsystems with one or two reactions

Glutamate metabolism
- ATP + L-Glutamate + Ammonium → ADP + L-Glutamine + Phosphate in the system. glutamine synthetase (EC 6.3.1.2), no gene assigned.
- 2-Oxoglutarate + L-Glutamine + NADPH → 2 L-Glutamate + NADP+ in the system. glutamate synthase (NADPH) (EC 1.4.1.13), no gene assigned.

Glyoxylate Metabolism
- Glyoxylate + NADH → Glycolate + NAD+ in the system. Glycolate dehydrogenase (NAD) (EC 1.1.1.26, 1.1.1.29, 1.1.1.79), no gene assigned.
- Glyoxylate + NADPH → Glycolate + NADP+ in the system. Glycolate dehydrogenase (NADP) (EC 1.1.1.79), no gene assigned.

Methylglyoxal Metabolism
- Dihydroxyacetone phosphate → Methylglyoxal + Phosphate in the system. methylglyoxal synthase (EC 4.2.3.3), no gene assigned.
- Methylglyoxal + NADPH → Acetol + NADP+ in the system. aldose reductase (methylglyoxal) (EC 1.1.1, 1.1.1.-), no gene assigned.

tRNA charging
- ATP + L-Tyrosine → AMP + Diphosphate + L-Tyrosyl-tRNA(Tyr) in the system. tyrosyl-tRNA synthetase (EC 6.1.1.1), no gene assigned.
- ATP + L-Valine → AMP + Diphosphate + L-Valyl-tRNA(Val) in the system. Valyl-tRNA synthetase (EC 6.1.1.9), no gene assigned.

Glycolysis / Gluconeogenesis
- Pyruvate + Thiamine diphosphate → CO2 + 2-(alpha-Hydroxyethyl)thiamine diphosphate in the system. pyruvate:thiamin diphosphate acetaldehydetransferase (EC 1.2.4.1, 2.2.1.6, 4.1.1.1), no gene assigned.
- NAD+ + Enzyme N6-(dihydrolipoyl)lysine ⇌ NADH + Enzyme N6-(lipoyl)lysine in the system. enzyme N6-(dihydrolipoyl)lysine:NAD+ oxidoreductase (EC 1.8.1.4), no gene assigned.

Nicotinate and nicotinamide metabolism
- ATP + Deamino-NAD+ + L-Glutamine + H2O → AMP + L-Glutamate + NAD+ + Diphosphate in the system. Deamido-NAD+:L-glutamine amido-ligase (AMP-forming) (EC 6.3.5.1), no gene assigned.

Glutathione metabolism
- H2O2 + 2 Reduced glutathione → 2 H2O + Oxidized glutathione in the system. glutathione:hydrogen-peroxide oxidoreductase (EC 1.11.1.9), no gene assigned.

Lysine degradation
- L-Lysine → (3S)-3,6-Diaminohexanoate in the system. L-Lysine 2,3-aminomutase (EC 5.4.3.2), no gene assigned.

Thiamine metabolism
- ATP + Thiamine → AMP + Thiamine diphosphate in the system. ATP:thiamine diphosphotransferase (EC 2.7.6.2), no gene assigned.
- ATP + Thiamine diphosphate → ADP + Thiamin triphosphate in the system. ATP:thiamine-diphosphate phosphotransferase (EC 2.7.4.15, 2.7.6.2), no gene assigned.

Lysine biosynthesis
- H2O + NAD+ + N6-(L-1,3-Dicarboxypropyl)-L-lysine → 2-Oxoglutarate + L-Lysine + NADH in the system. N6-(L-1,3-Dicarboxypropyl)-L-lysine:NAD+ oxidoreductase (EC 1.5.1.7), no gene assigned.
- meso-2,6-Diaminoheptanedioate + H2O + NADP+ ⇌ NADPH + Ammonium + L-2-Amino-6-oxoheptanedioate in the system. meso-2,6-diaminoheptanedioate:NADP+ oxidoreductase (deaminating) (EC 1.4.1.16), no gene assigned.

Glyoxylate and dicarboxylate metabolism
- ATP + Formate + 5,6,7,8-Tetrahydrofolate → 10-Formyltetrahydrofolate + ADP + Phosphate in the system. Formate:tetrahydrofolate ligase (ADP-forming) (EC 6.3.4.3), no gene assigned.

Glycerolipid metabolism
- CoA + Phosphatidate → Acyl-CoA + 1-Acyl-sn-glycerol 3-phosphate in the system. acyl-CoA:1-acyl-sn-glycerol-3-phosphate 2-O-acyltransferase (EC 2.3.1.51), no gene assigned.
- H2O + Digalactosyl-diacylglycerol → D-Galactose + 1,2-Diacyl-3-beta-D-galactosyl-sn-glycerol in the system. Digalactosyl-diacylglycerol galactohydrolase (EC 3.2.1.22), no gene assigned.

Pyruvate metabolism
- (R)-S-Lactoylglutathione ⇌ Methylglyoxal + Glutathione in the system. (R)-S-Lactoylglutathione methylglyoxal-lyase (isomerizing) (EC 4.4.1.5), no gene assigned.

Tryptophan metabolism
- 5-Methyltetrahydrofolate + 3-(2-Aminoethyl)-1H-indol-5-ol → Tetrahydrofolate + 5-Methoxytryptamine in the system. serotonin O-methyltransferase (EC 2.1.1.-), no gene assigned.
- S-Adenosyl-L-methionine + Xanthurenic acid → S-Adenosyl-L-homocysteine + 8-Methoxykynurenate in the system. rxn02781 (EC 2.1.1.-), no gene assigned.

Biotin metabolism
- L-Alanine + 6-Carboxyhexanoyl-CoA → 8-Amino-7-oxononanoate + CO2 + CoA in the system. 6-Carboxyhexanoyl-CoA:L-alanine C-carboxyhexanoyltransferase (EC 2.3.1.47), no gene assigned.
- Biotinyl-5'-AMP + Apo-[carboxylase] → AMP + Holo-[carboxylase] in the system. Biotinyl-5'-AMP:apo-[carboxylase] ligase (AMP-forming) (EC 6.3.4.9, 6.3.4.10, 6.3.4.11, 6.3.4.15), no gene assigned.

Benzoate degradation via hydroxylation
- 2-Carboxy-2,5-dihydro-5-oxofuran-2-acetate ⇌ CO2 + 2-Oxo-2,3-dihydrofuran-5-acetate in the system. 4-Carboxymuconolactone carboxy-lyase (EC 4.1.1.44), no gene assigned.

Selenoamino acid metabolism
- O-Acetyl-L-serine + Selenide → Acetate + Selenocysteine in the system. O3-Acetyl-L-serine acetate-lyase (adding hydrogen sulfide) (EC 2.5.1.47), no gene assigned.
- H2O + Se-Adenosylselenohomocysteine → Adenosine + Selenohomocysteine in the system. Se-Adenosylselenohomocysteine hydrolase (EC 3.3.1.1), no gene assigned.

Tyrosine metabolism
- S-Adenosyl-L-methionine + N-Methyltyramine → S-Adenosyl-L-homocysteine + Hordenine in the system. rxn02771 (EC 2.1.1.-), no gene assigned.

Folate biosynthesis
- 2-Amino-4-hydroxy-6-(erythro-1,2,3-trihydroxypropyl)dihydropteridine → Triphosphate + 6-Pyruvoyltetrahydropterin in the system. 2-amino-4-hydroxy-6-(erythro-1,2,3-trihydroxypropyl) (EC 4.2.3.12), no gene assigned.

Ether lipid metabolism
- Acyl-CoA + 1-Alkyl-sn-glycero-3-phosphate → CoA + 2-Acyl-1-alkyl-sn-glycero-3-phosphate in the system. Acetyl-CoA:1-alkyl-sn-glycero-3-phosphate 2-O-acetyltransferase (EC 2.3.1.51), no gene assigned.

Valine, leucine and isoleucine biosynthesis
- 2-Oxobutanoate + 2-(alpha-Hydroxyethyl)thiamine diphosphate → (S)-2-Aceto-2-hydroxybutanoate + Thiamine diphosphate in the system. (S)-2-Aceto-2-hydroxybutanoate pyruvate-lyase (carboxylating) (EC 2.2.1.6), no gene assigned.

Androgen and estrogen metabolism
- S-Adenosyl-L-methionine + 2-Hydroxyestradiol-17beta → S-Adenosyl-L-homocysteine + 2-Methoxyestradiol-17beta in the system. rxn03260 (EC 2.1.1.-), no gene assigned.

Cyanoamino acid metabolism
- H2O + Cyanoglycoside ⇌ D-Glucose + Cyanohydrin in the system. Cyanoglycoside glucohydrolase (EC 3.2.1.21), no gene assigned.

Phenylpropanoid biosynthesis
- H2O + cis-beta-D-Glucosyl-2-hydroxycinnamate → D-Glucose + cis-2-Hydroxycinnamate in the system. beta-D-Glucosyl-2-coumarinate glucohydrolase (EC 3.2.1.21), no gene assigned.

Lipopolysaccharide biosynthesis
- Lauroyl-KDO2-lipid IV(A) → Dodecanoyl-ACP (n-C12:0ACP) + Di[3-deoxy-D-manno-octulosonyl]-lipid IV(A) in the system. Endotoxin Synthesis (lauroyl transferase) (EC 2.3.1.-), no gene assigned.

Tetrachloroethene degradation
- CoA + NAD+ + Ethylene oxide → Acetyl-CoA + NADH in the system. rxn03653 (EC 1.1.1.-), no gene assigned.

Terpenoid backbone biosynthesis
- Pyruvate + D-Glyceraldehyde 3-phosphate → CO2 + 1-deoxy-D-xylulose 5-phosphate in the system. 1-Deoxy-D-xylulose-5-phosphate pyruvate-lyase (carboxylating) (EC 2.2.1.7), no gene assigned.

Glycosphingolipid biosynthesis - globo series
- H2O + Globotriaosylceramide ⇌ D-Galactose + Lactosylceramide in the system. R05961 (EC 3.2.1.22, 3.2.1.47), no gene assigned.

Bisphenol A degradation
- NAD+ + 1-(4'-Hydroxyphenyl)ethanol → NADH + 4'-Hydroxyacetophenone in the system. rxn04700 (EC 1.1.1.-), no gene assigned.

Porphyrin and chlorophyll metabolism
- 2 S-Adenosyl-L-methionine + Coproporphyrinogen III → 2 CO2 + 2 L-Methionine + Protoporphyrinogen IX + 2 5'-Deoxyadenosine in the system. coproporphyrinogen-III:S-adenosyl-L-methionine (EC 1.3.99.22), no gene assigned.

1- and 2-Methylnaphthalene degradation
- Naphthyl-2-methyl-succinyl-CoA → Naphthyl-2-methylene-succinyl-CoA in the system. rxn04714 (EC 1.3.99.-), no gene assigned.

Arachidonic acid metabolism
- 2 Glutathione + 5(S)-HPETE → H2O + Glutathione disulfide + 5(S)-HETE in the system. Glutathione: 5-HPETE oxidoreductase (EC 1.11.1.9), no gene assigned.
- 2 Glutathione + 15(S)-HPETE → H2O + Glutathione disulfide + (15S)-15-Hydroxy-5,8,11-cis-13-trans-eicosatetraenoate in the system. Glutathione: 15-HPETE oxidoreductase (EC 1.11.1.9), no gene assigned.

Linoleic acid metabolism
- NAD+ + 13(S)-HODE → NADH + 13-OxoODE in the system. 13-HODE:NAD+ oxidoreductase, no gene assigned.

Geraniol degradation
- FAD + 5-Methylhex-4-enoyl-CoA → FADH2 + (2E)-5-Methylhexa-2,4-dienoyl-CoA in the system. rxn07881 (EC 1.3.99.-), no gene assigned.